Exchange and demand reactions in an organism or community that the file does not name
Subsystem of SRR9275431.asm1 (Gibbons-Lab/2021_microbiome_course_data), a genome-scale metabolic model of an organism or community that the file does not name. It holds 257 reactions.

Boundary reactions, cytosol, leaves the system: P-Cresol; 4-Hydroxy-benzyl alcohol; S-Adenosyl-4-methylthio-2-oxobutanoate; Lipoate (protein bound); Siroheme.
Boundary reactions, extracellular space, both ways: (S)-Propane-1,2-diol; 1,4-alpha-D-glucan; 2',3'-Cyclic AMP; 2',3'-Cyclic CMP; 2',3'-Cyclic GMP; 2',3'-Cyclic UMP; 2,5-diketo-D-gluconate; 2-Aminoethylphosphonate; 2-Dehydro-D-gluconate; N 2 methyl 3 5 dinitrophenyl 4 methyl 3 5 dinitroaniline; 2 methyl butanoic acid; 2 methylpropanoic acid; 2-Phosphoglycolate; N N bis 3 5 dinitrotolyl amine; 3 AMP; 3 CMP; 3-Methylbutanoic acid; 3 methylbutanoic acid; 3 UMP; 4-Aminobutanal; 4-Amino-5-hydroxymethyl-2-methylpyrimidine; 4-Hydroxybenzaldehyde; 4-Hydroxybenzoate; 4-Hydroxyphenylacetate; Trans 4 Hydroxy L proline; 4 Oxopentanoate; 5'-deoxyribose; 5-Methylthio-D-ribose; L-alanine-D-glutamate-meso-2,6-diaminoheptanedioate-D-alanine; L-alanine-D-glutamate-meso-2,6-diaminoheptanedioate; L-alanine-D-glutamate; L-alanine-L-glutamate; Alpha L Arabinan; L-Cysteate; 3 Hydroxy 10 phenyldecanoic acid; 3 Hydroxy 7 phenylheptanoic acid; 3 Hydroxy 6 phenylhexanoic acid; 3 Hydroxy 9 phenylnonanoic acid; 3 Hydroxy 8 phenyloctanoic acid; 3 Hydroxy 5 phenylpentanoic acic; 4-aminobenzoate-glutamate; L Arabinitol; Acetate; Acetaldehyde; R Acetoin; Acetamide; Adenine; D-Alanine; L-Alanine; D-Alanyl-D-alanine; Alginate 5 units of D mannuronate completelly acetylated; N-Acetyl-D-glucosamine(anhydrous)N-Acetylmuramic acid; D Arabinose; L-Arabinose; Alpha-L-Arabinan (3 subunits); L-Arginine; L-Asparagine; Arsenite; Arsenate; L-Aspartate; Biotin; Butyrate (n-C4:0); Benzoate; Calcium; L-Carnosine; Cellobiose; Choline; Choline sulfate; Chsterol c; Citrate; Chloride; Carboxymycobactin T (R=8 carbon, final carbon is carboxyl group); CO2; Carbon monoxide; Coenzyme A; Co2+; L-Carnitine; Copper; L-Cysteine; 2,3-dihydroxybenzoate; DAMP; Decanoate (n-C10:0); DCMP; DGMP; DIMP C10H12N4O7P; Deoxyribose; DTMP; DUMP; 1-deoxy-D-xylulose; Enterochelin; Ethanol; Formaldehyde; Fe2+; Iron (Fe3+); Fe(III)dicitrate; 2-3-dihydroxybenzoylserine trimer-Fe-III; Ferrypyoverdine P putida KT2440 specific; Fe-enterobactin; Folate; Formate; D-Fructose; L-Fucose; Fumarate; Sn-Glycero-3-phosphocholine; Glycerophosphoglycerol; Glycerophosphoserine; Beta D-Galactose; D-Galactose; D-Galactarate; D-Galactonate; D Galactarate; Galactitol; D-Galacturonate; Glycolaldehyde; D-Glucose; D Gluconate; D-Glucuronate; L-Glutamine; L-Glutamate; Beta-1,3/1,4-glucan (Barley, n=4, Glc beta1->3,4 Glc); Beta-1,3/1,4-glucan (Barley, n=6, Glc beta1->3,4 Glc); Glycine; D-Glyceraldehyde; Glycine betaine; Glycerol 3-phosphate; Glycerol; Glycolate; Reduced glutathione; Guanine; Hydrogen; Hydrogen peroxide; H2O; Hydrogen sulfide; H+; Hydroxylamine; Bicarbonate; 3-[(3aS,4S,5R,7aS)-5-hydroxy-7a-methyl-1-oxo-octahydro-1H-indene-4-carboxylate; L-Histidine; Heptanoate; Hexanoate (n-C6:0); Hypoxanthine; Isobutyrate; Isobutanol; L-Isoleucine; IMP; Indole; Myo-Inositol; Iron bound extracellular staphyloferrin A; Iron bound extracellular staphyloferrin B; Potassium.
Boundary reactions, extracellular space, both ways: D-Lactate; L-Lactate; Lactose; L-Leucine; Lipoate; Laminaribiose; L-Lysine; L-Lyxose; M-Xylene; D-Malate; L-Malate; Maltose; D-Mannose; Mannotetraose; Methanol; D-Methionine; L-Methionine; L methionine R oxide; L Methionine S oxide; Magnesium; Manganese; Molybdate; Methanesulfonate; Nitrogen; Ammonium; Nitrite; Nitrate; Nitric oxide; O2; Octadecenoate (n-C18:1); Octanoate (n-C8:0); Ornithine; Oxalate; P-methyltoluene; Phenylacetaldehyde; Phenylethyl alcohol; Phenethylamine; L-Phenylalanine; 10 Phenyldecanoic acid; 7 Phenylheptanoic acid; 6 Phenylhexanoic acid; Protoheme; 9 Phenylnonanoic acid; 8 Phenyloctanoic acid; 5 phenylvaleric acid; Phosphate; Pimelate; Propionate (n-C3:0); Diphosphate; 1-Propanol; L-Proline; L-Prolinylglycine; Pentanoate; Putrescine; Pyoverdine P putida specific; Pyruvate; Raffinose; D-Ribose; Riboflavin C17H20N4O6; L-Rhamnose; Sulfur; Salicylate; Salmochelin-S4; Salmochelin-S4-Fe-III; D-Sorbitol; Selenate; D-Serine; L-Serine; Siroheme; Selenite; Sulfite; Sulfate; Spermidine; Staphyloferrin A; Staphyloferrin B; Succinate; Sucrose; D-tartrate; Taurine; Thiamin; L-Threonine; Thymine; 2 4 6 Trinitrotoluene; Toluene; Trehalose; L-Tryptophan; Thiosulfate; L-Tyrosine; UDP-N-acetyl-D-glucosamine; Undecaprenyl diphosphate; Undecaprenyl phosphate; Uracil; Urate; Urea; L-Valine; Xanthine; Xanthosine 5'-phosphate; Xylotriose; D-Xylose; Xylan (4 backbone units, 1 glcur side chain); Xylobiose; Zinc.